Organism: Bos taurus
Category: Metabolite Pathway / Metabolic
Propagated by homology from SMP0021862

## Description
A triglyceride (TG, triacylglycerol, TAG, or triacylglyceride) is an ester derived from glycerol and three fatty acids. Triglycerides are the main constituents of body fat in humans and other animals, as well as vegetable fat. They are also present in the blood to enable the bidirectional transference of adipose fat and blood glucose from the liver, and are a major component of human skin oils. (Wikipedia) De novo biosynthesis of triglycerides is also known as the phosphatidic acid pathway, and it is mainly associated with the liver and adipose tissue. All membrane-localized enzymes are coloured dark green in the image. First, dihydroxyacetone phosphate (or glycerone phosphate) from glycolysis is used by the cytosolic enzyme glycerol-3-phosphate dehydrogenase [NAD(+)] to synthesize sn-glycerol 3-phosphate. Second, the mitochondrial outer membrane enzyme glycerol-3-phosphate acyltransferase esterifies an acyl-group to the sn-1 position of sn-glycerol 3-phosphate to form 1-acyl-sn-glycerol 3-phosphate (lysophosphatidic acid or LPA). The next three steps are localized to the endoplasmic reticulum membrane. The enzyme 1-acyl-sn-glycerol-3-phosphate acyltransferase converts LPA into phosphatidic acid (1,2-diacyl-sn-glycerol 3-phosphate) by esterifying an acyl-group to the sn-2 position of the glycerol backbone. Next, magnesium-dependent phosphatidate phosphatase catalyzes the conversion of phosphatidic acid into diacylglycerol. Last, the enzyme diacylglycerol O-acyltransferase synthesizes triacylglycerol from diacylglycerol and a fatty acyl-CoA.

## Proteins
Glycerol-3-phosphate dehydrogenase [NAD(+)], cytoplasmic (GPD1, Q5EA88)

## Metabolites
cis-Vaccenoyl-CoA; Coenzyme A; DG(18:1(11Z)/20:1(11Z)/0:0); Dihydroxyacetone phosphate; Glycerol 3-phosphate; Gondoyl-CoA; Hydrogen Ion; LysoPA(18:1(11Z)/0:0); NAD; NADH; PA(18:1(11Z)/20:1(11Z)); Phosphate; Stearidonoyl-CoA; TG(18:1(11Z)/20:1(11Z)/18:4(6Z,9Z,12Z,15Z)); Water

## Reactions among these elements
1. Dihydroxyacetone phosphate + NADH => Glycerol 3-phosphate + NAD; enzyme: Glycerol-3-phosphate dehydrogenase [NAD(+)], cytoplasmic (GPD1)
2. cis-Vaccenoyl-CoA + Glycerol 3-phosphate => Coenzyme A + LysoPA(18:1(11Z)/0:0); enzyme: Glycerol-3-phosphate acyltransferase (GNPAT), glycerol-3-phosphate acyltransferase
3. LysoPA(18:1(11Z)/0:0) + Gondoyl-CoA => Coenzyme A + PA(18:1(11Z)/20:1(11Z)); enzyme: 1-Acyl-sn-glycerol-3-phosphate acyltransferase (AGPAT1)
4. PA(18:1(11Z)/20:1(11Z)) + Water => DG(18:1(11Z)/20:1(11Z)/0:0) + Phosphate; enzyme: Phosphatidate phosphatase
5. DG(18:1(11Z)/20:1(11Z)/0:0) + Stearidonoyl-CoA => TG(18:1(11Z)/20:1(11Z)/18:4(6Z,9Z,12Z,15Z)) + Coenzyme A; enzyme: Diacylglycerol O-acyltransferase

## References
PMID 16305752, PMID 16276094, PMID 11860120, PMID 19393038, PMID 11827942, PMID 12077321

Pathway: De Novo Triacylglycerol Biosynthesis TG(18:1(11Z)/20:1(11Z)/18:4(6Z,9Z,12Z,15Z)) (SMP0154831)